Path2Models BMID000000140637: Synthesis and degradation of ketone bodies
Organism: Flavobacterium johnsoniae (strain ATCC 17061 / DSM 2064 / UW101)
4 reactions and 6 genes.
The model assigns no subsystems; reactions are grouped by the KEGG pathway of their KEGG reaction, so a group may be only a fragment of its pathway. Arrows are two-way because the pipeline did not curate directions.

1. succinyl-CoA:acetoacetate CoA-transferase (MNXR3946_i), EC 2.8.3.5
   acetoacetate + succinyl-CoA(5-) ⇌ acetoacetyl-CoA(4-) + succinate(2-)  (intracellular)
   Genes: FJOH_RS04625 [Fjoh_0887] or FJOH_RS04630 [Fjoh_0888]

2. Acetyl-CoA:acetyl-CoA C-acetyltransferase (MNXR341_i), EC 2.3.1.16, 2.3.1.9
   CoA + acetoacetyl-CoA(4-) ⇌ 2 acetyl-CoA(4-)  (intracellular)
   Genes: FJOH_RS17210 [Fjoh_3321] or FJOH_RS23830 [Fjoh_4612]

3. acetyl-CoA:acetoacetyl-CoA C-acetyltransferase (thioester-hydrolysing, carboxymethyl-forming) (MNXR2982_i), EC 2.3.3.10, 4.1.3.5
   H(+) + CoA + (3S)-3-hydroxy-3-methylglutaryl-CoA(5-) ⇌ acetoacetyl-CoA(4-) + H2O + acetyl-CoA(4-)  (intracellular)
   Genes: FJOH_RS03555 [Fjoh_0678]

4. (S)-3-hydroxy-3-methylglutaryl-CoA acetoacetate-lyase (acetyl-CoA-forming) (MNXR2984_i), EC 4.1.3.4
   acetoacetate + acetyl-CoA(4-) ⇌ (3S)-3-hydroxy-3-methylglutaryl-CoA(5-)  (intracellular)
   Genes: FJOH_RS11535 [Fjoh_2213]

Genes: FJOH_RS17210, FJOH_RS23830, FJOH_RS03555, FJOH_RS11535, FJOH_RS04625, FJOH_RS04630